Pathway: Acarbose and validamycin biosynthesis - Bacillus anthracis SVA11
KEGG pathway bans00525
Organism: Bacillus anthracis SVA11 (Prokaryotes > Bacteria > Bacilli > Bacillus)
Projected from a reference pathway through KEGG orthologs, so not all of it need apply to this organism.
Class: Metabolism > Biosynthesis of other secondary metabolites

## Reactions
D-Glucose 1-phosphate => dTDP-glucose. dTTP + D-Glucose 1-phosphate <=> Diphosphate + dTDP-glucose (R02328, EC 2.7.7.24). Catalysed by glucose-1-phosphate thymidylyltransferase: BAPAT_1157.
dTDP-glucose => dTDP-4-oxo-6-deoxy-D-glucose. dTDP-glucose <=> dTDP-4-oxo-6-deoxy-D-glucose + H2O (R06513, EC 4.2.1.46). Catalysed by dTDP-glucose 4,6-dehydratase: BAPAT_1159.

## Compounds on the reference map, across all species
D-Glucose 1-phosphate; dTDP-glucose; dTDP-4-amino-4,6-dideoxy-D-glucose; Acarbose; dTDP-4-oxo-6-deoxy-D-glucose; Validamycin A; 2-epi-5-epi-Valiolone; 2-epi-5-epi-Valiolone 7-phosphate; 5-epi-Valiolone 7-phosphate; 5-epi-Valiolone; 2-Keto-5-epi-valiolone; Valienone; Valienone 7-phosphate; Salbostatin; Cetoniacytone A; Validoxylamine A; alpha-D-Sedoheptulopyranose 7-phosphate; Acarbose 7IV-phosphate; 5-epi-Valiolol 7-phosphate; 1-epi-Valienol 7-phosphate; 1,7-Diphospho-1-epi-valienol; NDP-1-epi-valienol 7-phosphate; dTDP-acarviose-7-phosphate; 1-epi-Valienol 1-phosphate; NDP-1-epi-valienol; Salbostatin 6'-phosphate; Validamine 7-phosphate; Validone 7-phosphate; Validoxylamine A 7'-phosphate; 2-Amino-5-epi-valiolone; 2-Aminovalienone; Cetoniacytone B; Validamycin B; Valienol 1-phosphate; GDP-valienol; Valienol 7-phosphate

## Related pathways
Pentose phosphate pathway; Amino sugar and nucleotide sugar metabolism
